Pyrimidine synthesis in Streptococcus agalactiae str Gottschalk 1002A
Subsystem of AGORA2 Streptococcus agalactiae str Gottschalk 1002A, a genome-scale metabolic model of Streptococcus agalactiae str Gottschalk 1002A, version 2.01. It holds 22 reactions and 21 genes.

1. Carbamoyl-Phosphate Synthase (Glutamine-Hydrolysing), EC 6.3.5.5
   2 ATP + L-glutamine + H2O + Bicarbonate → 2 ADP + Carbamoyl phosphate + L-glutamate + 2 H+ + phosphate  (cytosol)
   Genes: 1105236.3.1070_4.peg or 1105236.3.1071_1.peg or 1105236.3.45_1.peg or 1105236.3.46_4.peg

2. aspartate carbamoyltransferase, EC 2.1.3.2
   L-aspartate + Carbamoyl phosphate → N-Carbamoyl-L-aspartate + H+ + phosphate  (cytosol)
   Genes: 1105236.3.1069_5.peg

3. Dihydroorotase, EC 3.5.2.3
   (S)-dihydroorotate + H2O ⇌ N-Carbamoyl-L-aspartate + H+  (cytosol)
   Genes: 1105236.3.1068_6.peg or 1105236.3.1090_6.peg or 1105236.3.1840_6.peg

4. CTP Synthase (Glutamine), EC 6.3.4.2
   ATP + L-glutamine + H2O + UTP → ADP + CTP + L-glutamate + 2 H+ + phosphate  (cytosol)
   Genes: 1105236.3.193_19.peg

5. Fumarate dependent DHORD, EC 1.3.98.1
   (S)-dihydroorotate + Fumarate → Orotate + Succinate  (cytosol)
   Genes: 1105236.3.1556_9.peg

6. Orotidine-5-phosphate pyrophosphate phosphoribosyltransferase, EC 2.4.2.10
   Orotate + 5-Phospho-alpha-D-ribose 1-diphosphate → Orotidine 5-phosphate + Diphosphate  (cytosol)
   Genes: 1105236.3.1067_13.peg

7. Orotidine-5-Phosphate Decarboxylase, EC 4.1.1.23
   H+ + Orotidine 5-phosphate → CO2 + UMP  (cytosol)
   Genes: 1105236.3.1066_14.peg

8. Uridine Kinase (ATP:Uridine), EC 2.7.1.213, 2.7.1.48
   ATP + Uridine → ADP + H+ + UMP  (cytosol)
   Genes: SAG0192_RS114525 or udk [WP_001227823.1]

9. cytidine kinase (dCTP:Cytidine), EC 2.7.1.48
   Cytidine + dCTP → CMP + dCDP + H+  (cytosol)
   Genes: SAG0192_RS114525

10. cytidine kinase (dUTP:Cytidine), EC 2.7.1.48
   Cytidine + dUTP → CMP + dUDP + H+  (cytosol)
   Genes: SAG0192_RS114525

11. cytidine kinase (dATP:Cytidine), EC 2.7.1.48
   Cytidine + dATP → CMP + dADP + H+  (cytosol)
   Genes: SAG0192_RS114525

12. cytidine kinase (dGTP:Cytidine), EC 2.7.1.48
   Cytidine + dGTP → CMP + dGDP + H+  (cytosol)
   Genes: SAG0192_RS114525

13. cytidine kinase (dTTP:Cytidine), EC 2.7.1.48
   Cytidine + dTTP → CMP + dTDP + H+  (cytosol)
   Genes: SAG0192_RS114525

14. uridine kinase (GTP:Uridine), EC 2.7.1.48
   GTP + Uridine → GDP + H+ + UMP  (cytosol)
   Genes: SAG0192_RS114525 or udk [WP_001227823.1]

15. uridine kinase (ITP:Uridine), EC 2.7.1.48
   ITP(3-) + Uridine → H+ + IDP(3-) + UMP  (cytosol)
   Genes: SAG0192_RS114525 or udk [WP_001227823.1]

16. uridine kinase (UTP:Uridine), EC 2.7.1.48
   Uridine + UTP → H+ + UDP + UMP  (cytosol)
   Genes: SAG0192_RS114525

17. uridine kinase (dCTP:Uridine), EC 2.7.1.48
   dCTP + Uridine → dCDP + H+ + UMP  (cytosol)
   Genes: SAG0192_RS114525

18. uridine kinase (dUTP:Uridine), EC 2.7.1.48
   dUTP + Uridine → dUDP + H+ + UMP  (cytosol)
   Genes: SAG0192_RS114525

19. uridine kinase (dATP:Uridine), EC 2.7.1.48
   dATP + Uridine → dADP + H+ + UMP  (cytosol)
   Genes: SAG0192_RS114525

20. uridine kinase (dGTP:Uridine), EC 2.7.1.48
   dGTP + Uridine → dGDP + H+ + UMP  (cytosol)
   Genes: SAG0192_RS114525

21. uridine kinase (dTTP:Uridine), EC 2.7.1.48
   dTTP + Uridine → dTDP + H+ + UMP  (cytosol)
   Genes: SAG0192_RS114525

22. yUMP synthetase, EC 4.2.1.70
   alpha-D-Ribose 5-phosphate + uracil ⇌ H2O + Pseudouridine 5-phosphate  (cytosol)
   Genes: (SAG0192_RS115315 and SAG0192_RS119835) or unknown genes and SAG0192_RS120565 and (SAG0192_RS114415 or SAG0192_RS111025) and (WP_001222206.1 or SAG0192_RS111505) and unknown gene)

Genes: 1105236.3.1069_5.peg, 1105236.3.1070_4.peg, 1105236.3.1071_1.peg, 1105236.3.45_1.peg, 1105236.3.46_4.peg, 1105236.3.193_19.peg, 1105236.3.1556_9.peg, 1105236.3.1068_6.peg, 1105236.3.1090_6.peg, 1105236.3.1840_6.peg, 1105236.3.1066_14.peg, 1105236.3.1067_13.peg, SAG0192_RS114525, udk, SAG0192_RS115315, SAG0192_RS119835, SAG0192_RS120565, SAG0192_RS114415, SAG0192_RS111025, WP_001222206.1, SAG0192_RS111505